Cardiolipin Biosynthesis CL(20:4(5Z,8Z,11Z,14Z)/22:5(4Z,7Z,10Z,13Z,16Z)/22:5(7Z,10Z,13Z,16Z,19Z)/22:5(4Z,7Z,10Z,13Z,16Z)) (SMP0095229, PW096250)

Organism: Rattus norvegicus
Category: Metabolite Pathway / Metabolic

Description
Cardiolipin (CL) is an important component of the inner mitochondrial membrane where it constitutes about 20% of the total lipid composition. It is essential for the optimal function of numerous enzymes that are involved in mitochondrial energy metabolism (Wikipedia). Cardiolipin biosynthesis occurs mainly in the mitochondria, but there also exists an alternative synthesis route for CDP-diacylglycerol that takes place in the endoplasmic reticulum. This second route may supplement this pathway. All membrane-localized enzymes are coloured dark green in the image. First, dihydroxyacetone phosphate (or glycerone phosphate) from glycolysis is used by the cytosolic enzyme glycerol-3-phosphate dehydrogenase [NAD(+)] to synthesize sn-glycerol 3-phosphate. Second, the mitochondrial outer membrane enzyme glycerol-3-phosphate acyltransferase esterifies an acyl-group to the sn-1 position of sn-glycerol 3-phosphate to form 1-acyl-sn-glycerol 3-phosphate (lysophosphatidic acid or LPA). Third, the enzyme 1-acyl-sn-glycerol-3-phosphate acyltransferase converts LPA into phosphatidic acid (PA or 1,2-diacyl-sn-glycerol 3-phosphate) by esterifying an acyl-group to the sn-2 position of the glycerol backbone. PA is then transferred to the inner mitochondrial membrane to continue cardiolipin synthesis. Fourth, magnesium-dependent phosphatidate cytidylyltransferase catalyzes the conversion of PA into CDP-diacylglycerol. Fifth, CDP-diacylglycerol--glycerol-3-phosphate 3-phosphatidyltransferase synthesizes phosphatidylglycerophosphate (PGP). Sixth, phosphatidylglycerophosphatase and protein-tyrosine phosphatase dephosphorylates PGP to form phosphatidylglycerol (PG). Last, cardiolipin synthase catalyzes the synthesis of cardiolipin by transferring a phosphatidyl group from a second CDP-diacylglycerol to PG. It requires a divalent metal cation cofactor.

Steps
1. NADH + Dihydroxyacetone phosphate + Hydrogen Ion => NAD + Glycerol 3-phosphate; catalyst: Glycerol-3-phosphate dehydrogenase [NAD(+)], cytoplasmic (Gpd1l)
2. Arachidonyl-CoA + Glycerol 3-phosphate => Coenzyme A + LPA(20:4(5Z,8Z,11Z,14Z)/0:0); catalyst: Glycerol-3-phosphate acyltransferase 2, mitochondrial (Gpat2)
3. Osbondoyl-CoA + LPA(20:4(5Z,8Z,11Z,14Z)/0:0) => Coenzyme A + PA(20:4(5Z,8Z,11Z,14Z)/22:5(4Z,7Z,10Z,13Z,16Z)); catalyst: 1-acylglycerol-3-phosphate O-acyltransferase 1
4. Transport: PA(20:4(5Z,8Z,11Z,14Z)/22:5(4Z,7Z,10Z,13Z,16Z)) [Mitochondrial Outer Membrane] => PA(20:4(5Z,8Z,11Z,14Z)/22:5(4Z,7Z,10Z,13Z,16Z)) [Mitochondrial Inner Membrane]
5. Cytidine triphosphate + PA(20:4(5Z,8Z,11Z,14Z)/22:5(4Z,7Z,10Z,13Z,16Z)) => Pyrophosphate + CDP-DG(20:4(5Z,8Z,11Z,14Z)/22:5(4Z,7Z,10Z,13Z,16Z)); catalyst: Phosphatidate cytidylyltransferase (Cds2); EC 2.7.7.41
6. Glycerol 3-phosphate + CDP-DG(20:4(5Z,8Z,11Z,14Z)/22:5(4Z,7Z,10Z,13Z,16Z)) => Cytidine monophosphate + PGP(20:4(5Z,8Z,11Z,14Z)/22:5(4Z,7Z,10Z,13Z,16Z)); catalyst: CDP-diacylglycerol--glycerol-3-phosphate 3-phosphatidyltransferase (Pgs1); EC 2.7.8.5
7. Water + PGP(20:4(5Z,8Z,11Z,14Z)/22:5(4Z,7Z,10Z,13Z,16Z)) => PG(20:4(5Z,8Z,11Z,14Z)/22:5(4Z,7Z,10Z,13Z,16Z)) + Phosphate; catalyst: Phosphatidylglycerophosphatase and protein-tyrosine phosphatase 1 (Ptpmt1)
8. PG(20:4(5Z,8Z,11Z,14Z)/22:5(4Z,7Z,10Z,13Z,16Z)) + CDP-DG(22:5(7Z,10Z,13Z,16Z,19Z)/22:5(4Z,7Z,10Z,13Z,16Z)) => Cytidine monophosphate + CL(20:4(5Z,8Z,11Z,14Z)/22:5(4Z,7Z,10Z,13Z,16Z)/22:5(7Z,10Z,13Z,16Z,19Z)/22:5(4Z,7Z,10Z,13Z,16Z)); catalyst: Cardiolipin synthase (CMP-forming) (Crls1)

Linked pathways
Glycolysis via Dihydroxyacetone phosphate

Proteins
Phosphatidate cytidylyltransferase (Cds2, G3V8W2); Phosphatidylglycerophosphatase and protein-tyrosine phosphatase 1 (Ptpmt1, G3V7B6); CDP-diacylglycerol--glycerol-3-phosphate 3-phosphatidyltransferase (Pgs1, D4A5W8); Cardiolipin synthase (CMP-forming) (Crls1, Q5U2V5); Glycerol-3-phosphate dehydrogenase [NAD(+)] (Gpd1l, D3ZAP9); Glycerol-3-phosphate acyltransferase 2, mitochondrial (Gpat2, D3ZI76); 1-acylglycerol-3-phosphate O-acyltransferase 1

Metabolites
Arachidonyl-CoA; CDP-DG(20:4(5Z,8Z,11Z,14Z)/22:5(4Z,7Z,10Z,13Z,16Z)); CDP-DG(22:5(7Z,10Z,13Z,16Z,19Z)/22:5(4Z,7Z,10Z,13Z,16Z)); CL(20:4(5Z,8Z,11Z,14Z)/22:5(4Z,7Z,10Z,13Z,16Z)/22:5(7Z,10Z,13Z,16Z,19Z)/22:5(4Z,7Z,10Z,13Z,16Z)); Coenzyme A; Cytidine monophosphate; Cytidine triphosphate; Dihydroxyacetone phosphate; Glycerol 3-phosphate; Hydrogen Ion; LPA(20:4(5Z,8Z,11Z,14Z)/0:0); NAD; NADH; Osbondoyl-CoA; PA(20:4(5Z,8Z,11Z,14Z)/22:5(4Z,7Z,10Z,13Z,16Z)); PG(20:4(5Z,8Z,11Z,14Z)/22:5(4Z,7Z,10Z,13Z,16Z)); PGP(20:4(5Z,8Z,11Z,14Z)/22:5(4Z,7Z,10Z,13Z,16Z)); Phosphate; Pyrophosphate; Water

References
PMID 15057822, PMID 22673903, PMID 15489334, PMID 15632090